Oscillatoria-nigro-viridis (paromita98/RECONSTRUCTION-OF-GENOME-SCALE-METABOLIC-MODEL): L-tryptophan degradation X (mammalian, via tryptamine)
Organism: an organism or community that the file does not name
42 reactions and 5 genes.

reaction | equation | compartment | EC | gene rule | PMID
rxn00196_c0: 2,5-dioxopentanoate:NADP+ 5-oxidoreductase | H2O + NADP + 2,5-Dioxopentanoate <-> 2 H+ + 2-Oxoglutarate + NADPH | cytosol | 1.2.1.3, 1.1.1.70 | NC_019729_1_3263747_3262245 or NC_019729_1_6496397_6495135 or NC_019729_1_976207_977715 | -
rxn00506_c0: Acetaldehyde:NAD+ oxidoreductase | H2O + NAD + Acetaldehyde -> 2 H+ + NADH + Acetate | cytosol | 1.2.1.3, 1.1.1.70 | NC_019729_1_3263747_3262245 or NC_019729_1_6496397_6495135 or NC_019729_1_976207_977715 | -
rxn00653_c0: 3-aminopropanal:NAD+ oxidoreductase | 2 H+ + NADH + beta-Alanine <-> H2O + NAD + 3-Aminopropanal | cytosol | 1.2.1.3, 1.1.1.70 | NC_019729_1_3263747_3262245 or NC_019729_1_6496397_6495135 or NC_019729_1_976207_977715 | -
rxn01286_c0: D-Glyceraldehyde:NAD+ oxidoreductase | H2O + NAD + D-Glyceraldehyde -> 2 H+ + NADH + Glycerate | cytosol | 1.2.1.3, 1.1.1.70 | NC_019729_1_3263747_3262245 or NC_019729_1_6496397_6495135 or NC_019729_1_976207_977715 | -
rxn01459_c0: 4-Aminobutyraldehyde:NAD+ oxidoreductase | H2O + NADP + 4-Aminobutanal -> 2 H+ + NADPH + GABA | cytosol | 1.2.1.3, 1.1.1.70 | NC_019729_1_3263747_3262245 or NC_019729_1_6496397_6495135 or NC_019729_1_976207_977715 | -
rxn01564_c0: Tryptamine:oxygen oxidoreductase(deaminating)(flavin-containing) | H2O + O2 + Tryptamine -> NH3 + H2O2 + Indoleacetaldehyde | cytosol | 1.4.3.4, 1.4.3.9 | - | -
rxn01937_c0: Indole-3-acetaldehyde:NAD+ oxidoreductase | H2O + NAD + Indoleacetaldehyde <-> 2 H+ + NADH + Indoleacetate | cytosol | 1.2.1.3, 1.1.1.70 | NC_019729_1_3263747_3262245 or NC_019729_1_6496397_6495135 or NC_019729_1_976207_977715 | -
rxn01939_c0: indole-3-ethanol:NADP+ oxidoreductase | NADP + Tryptophol <-> H+ + NADPH + Indoleacetaldehyde | cytosol | 1.1.1.2 | NC_019729_1_1984185_1985189 | -
rxn01715_c0: Tyramine:oxygen oxidoreductase(deaminating)(flavin-containing) | H2O + O2 + Tyramine -> NH3 + H2O2 + 4-Hydroxyphenylacetaldehyde | cytosol | 1.4.3.4, 1.4.3.9 | - | -
rxn01833_c0: Aminoacetone:oxygen oxidoreductase(deaminating)(flavin-containing) | H2O + O2 + Aminoacetone -> NH3 + H2O2 + 2-Oxopropanal | cytosol | 1.4.3.4, 1.4.3.9 | - | -
rxn01836_c0: 4-[(1R)-2-Amino-1-hydroxyethyl]-1,2-benzenediol:oxygen oxidoreductase(deaminating)(flavin-containing) | H2O + O2 + Arterenol -> NH3 + H2O2 + 3,4-Dihydroxymandelaldehyde | cytosol | 1.4.3.4, 1.4.3.9 | - | -
rxn03335_c0: 3,4-Dihydroxymandelaldehyde:NAD+ oxidoreductase | H2O + NAD + 3,4-Dihydroxymandelaldehyde <-> 2 H+ + NADH + Dihydroxymandelic acid | cytosol | 1.2.1.3, 1.1.1.70 | NC_019729_1_3263747_3262245 or NC_019729_1_6496397_6495135 or NC_019729_1_976207_977715 | -
rxn01851_c0: 4-aminobutanal:NAD+ 1-oxidoreductase | H2O + NAD + 4-Aminobutanal -> 2 H+ + NADH + GABA | cytosol | 1.2.1.3, 1.1.1.70 | NC_019729_1_3263747_3262245 or NC_019729_1_6496397_6495135 or NC_019729_1_976207_977715 | -
rxn01903_c0: Phenethylamine:oxygen oxidoreductase (deaminating) | H2O + O2 + Phenethylamine -> NH3 + H2O2 + alpha-Tolualdehyde | cytosol | 1.4.3.4, 1.4.3.9 | - | -
rxn02081_c0: 5-Hydroxytryptamine:oxygen oxidoreductase(deaminating)(flavin-containing) | H2O + O2 + Serotonin -> NH3 + H2O2 + 5-Hydroxyindoleacetaldehyde | cytosol | 1.4.3.4, 1.4.3.9 | - | -
rxn03354_c0: 5-Hydroxyindoleacetaldehyde:NAD+ oxidoreductase | H2O + NAD + 5-Hydroxyindoleacetaldehyde <-> 2 H+ + NADH + 5-Hydroxyindoleacetate | cytosol | 1.2.1.3, 1.1.1.70 | NC_019729_1_3263747_3262245 or NC_019729_1_6496397_6495135 or NC_019729_1_976207_977715 | -
rxn02087_c0: 4-[(1R)-1-Hydroxy-2-(methylamino)ethyl]-1,2-benzenediol:oxygen oxidoreductase(deaminating)(flavin-containing) | H2O + O2 + L-Adrenaline -> H2O2 + 3,4-Dihydroxymandelaldehyde + Methanamine | cytosol | 1.4.3.4, 1.4.3.9 | - | -
rxn02106_c0: 2-Propyn-1-al:NAD+ oxidoreductase | H2O + NAD + 2-Propyn-1-al <-> 2 H+ + NADH + Propynoate | cytosol | 1.2.1.3, 1.1.1.70 | NC_019729_1_3263747_3262245 or NC_019729_1_6496397_6495135 or NC_019729_1_976207_977715 | -
rxn02122_c0: D-Glucuronolactone:NAD+ oxidoreductase | 2 H2O + NAD + Glucurone -> 3 H+ + NADH + D-Glucarate | cytosol | 1.2.1.3, 1.1.1.70 | NC_019729_1_3263747_3262245 or NC_019729_1_6496397_6495135 or NC_019729_1_976207_977715 | -
rxn02350_c0: 4-Trimethylammoniobutanal:NAD+ 1-oxidoreductase | H2O + NAD + 4-Trimethylammoniobutanal <-> 2 H+ + NADH + gamma-butyrobetaine | cytosol | 1.2.1.47 | NC_019729_1_3263747_3262245 or NC_019729_1_6496397_6495135 or NC_019729_1_976207_977715 | -
rxn02729_c0: (S)-Methylmalonate semialdehyde:NAD+ oxidoreductase | H2O + NAD + 3-Oxo-2-methylpropanoate <-> 2 H+ + NADH + Methylmalonate | cytosol | 1.2.1.3, 1.1.1.70 | NC_019729_1_3263747_3262245 or NC_019729_1_6496397_6495135 or NC_019729_1_976207_977715 | -
rxn02826_c0: N-Acetylputrescine:oxygen oxidoreductase(deaminating)(flavin-containing) | H2O + O2 + N-Acetylputrescine -> NH3 + H2O2 + N4-Acetylaminobutanal | cytosol | 1.4.3.4, 1.4.3.9 | - | -
rxn03423_c0: N4-Acetylaminobutanal:NAD+ oxidoreductase | H2O + NAD + N4-Acetylaminobutanal <-> 2 H+ + NADH + 4-Acetamidobutanoate | cytosol | 1.2.1.3, 1.1.1.70 | NC_019729_1_3263747_3262245 or NC_019729_1_6496397_6495135 or NC_019729_1_976207_977715 | -
rxn02853_c0: Imidazole acetaldehyde:NAD+ oxidoreductase | H2O + NAD + Imidazole acetaldehyde <-> 2 H+ + NADH + 4-Imidazoleacetate | cytosol | 1.2.1.3, 1.1.1.70 | NC_019729_1_3263747_3262245 or NC_019729_1_6496397_6495135 or NC_019729_1_976207_977715 | -
rxn02993_c0: 4-(2-Aminoethyl)-1,2-benzenediol:oxygen oxidoreductase(deaminating)(flavin-containing) | H2O + O2 + Dopamine -> NH3 + H2O2 + Protocatechuatealdehyde | cytosol | 1.4.3.4, 1.4.3.9 | - | -
rxn02364_c0: 3,4-Dihydroxyphenylacetaldehyde:NAD+ oxidoreductase | H2O + NAD + Protocatechuatealdehyde <-> 2 H+ + NADH + Homoprotocatechuate | cytosol | 1.2.1.3, 1.1.1.70 | NC_019729_1_3263756_3262269 or NC_019729_1_6496397_6495135 or NC_019729_1_976207_977715 | -
rxn03106_c0: 3alpha,7alpha-Dihydroxy-5beta-cholestan-26-al:NAD+ oxidoreductase | H2O + NAD + 3alpha,7alpha-Dihydroxy-5beta-cholestan-26-al <-> 2 H+ + NADH + 3alpha,7alpha-Dihydroxy-5beta-cholestanate | cytosol | 1.2.1.3, 1.1.1.70 | NC_019729_1_3263747_3262245 or NC_019729_1_6496397_6495135 or NC_019729_1_976207_977715 | -
rxn03195_c0: N-Methylhistamine:oxygen oxidoreductase (deaminating) (copper-containing) | H2O + O2 + 3-Methylhistamine -> NH3 + H2O2 + Methylimidazoleacetaldehyde | cytosol | 1.4.3.4, 1.4.3.9 | - | -
rxn03342_c0: 3-Methoxytyramine:oxygen oxidoreductase (deaminating) (copper-containing) | H2O + O2 + 3-Methoxytyramine -> NH3 + H2O2 + 3-Methoxy-4-hydroxyphenylacetaldehyde | cytosol | 1.4.3.4, 1.4.3.9 | - | -
rxn03345_c0: L-Normetanephrine:oxygen oxidoreductase (deaminating) (copper-containing) | H2O + O2 + L-Normetanephrine -> NH3 + H2O2 + 3-Methoxy-4-hydroxyphenylglycolaldehyde | cytosol | 1.4.3.4, 1.4.3.9 | - | -
rxn03343_c0: 3-Methoxy-4-hydroxyphenylglycolaldehyde:NAD+ oxidoreductase | H2O + NAD + 3-Methoxy-4-hydroxyphenylglycolaldehyde <-> 2 H+ + NADH + Vanillylmandelic acid | cytosol | 1.2.1.3, 1.1.1.70 | NC_019729_1_3263747_3262245 or NC_019729_1_6496397_6495135 or NC_019729_1_976207_977715 | -
rxn03346_c0: L-Metanephrine:oxygen oxidoreductase (deaminating) (flavin-containing) | H2O + O2 + L-Metanephrine -> H2O2 + Methanamine + 3-Methoxy-4-hydroxyphenylglycolaldehyde | cytosol | 1.4.3.4, 1.4.3.9 | - | -
rxn03358_c0: 3-Hydroxykynurenamine:oxygen oxidoreductase(deaminating)(flavin-containing) | O2 + 3-Hydroxykynurenamine -> NH3 + H2O2 + Quinoline-4,8-diol | cytosol | 1.4.3.4, 1.4.3.9 | - | -
rxn03359_c0: 5-Hydroxykynurenamine:oxygen oxidoreductase(deaminating)(flavin-containing) | O2 + 5-Hydroxykynurenamine -> NH3 + H2O2 + Quinoline-4,6-diol | cytosol | 1.4.3.4, 1.4.3.9 | - | -
rxn03598_c0: Chloroacetaldehyde:NAD+ oxidoreductase | H2O + NAD + 2-Chloroethanal <-> 2 H+ + NADH + Chloroacetic acid | cytosol | 1.2.1.3, 1.1.1.70 | NC_019729_1_3263747_3262245 or NC_019729_1_6496397_6495135 or NC_019729_1_976207_977715 | -
rxn04234_c0: Aldehyde:NAD+ oxidoreductase | H2O + NAD + Perillaldehyde <-> 2 H+ + NADH + Perillic acid | cytosol | 1.2.1.3, 1.1.1.70 | NC_019729_1_3263747_3262245 or NC_019729_1_6496397_6495135 or NC_019729_1_976207_977715 | -
rxn09975_c0: 1-octanal dehydrogenase (NAD+) | H2O + NAD + octanal <-> 2 H+ + NADH + octanoate | cytosol | 1.2.1.3, 1.1.1.70 | NC_019729_1_3263747_3262245 or NC_019729_1_6496397_6495135 or NC_019729_1_976207_977715 | -
rxn19124_c0: fatty aldehyde dehydrogenase | H2O + NAD + 1-Octanal <-> 2 H+ + NADH + octanoate | cytosol | 1.2.1.3, 1.1.1.70 | NC_019729_1_3263747_3262245 or NC_019729_1_6496397_6495135 or NC_019729_1_976207_977715 | -
rxn11875_c0: didemethylcitalopram:oxygen oxidoreductase(deaminating)(flavin-containing) | H2O + O2 + Didemethylcitalopram -> NH3 + H2O2 + Citalopram aldehyde | cytosol | 1.4.3.4, 1.4.3.9 | - | -
rxn12038_c0: Citalopram:oxygen oxidoreductase(deaminating)(flavin-containing) | H2O + O2 + Citalopram -> H2O2 + Citalopram aldehyde + (CH3)2NH | cytosol | 1.4.3.4, 1.4.3.9 | - | -
rxn12039_c0: Demethylcitalopram:oxygen oxidoreductase(deaminating)(flavin-containing) | H2O + O2 + Demethylcitalopram -> H2O2 + Methanamine + Citalopram aldehyde | cytosol | 1.4.3.4, 1.4.3.9 | - | -
rxn33160_c0: 3-Butyn-1-al:NAD+ oxidoreductase | H2O + NAD + 3-Butyn-1-al <-> 2 H+ + NADH + 3-Butynoate | cytosol | 1.2.1.3, 1.1.1.70 | NC_019729_1_3263747_3262245 or NC_019729_1_6496397_6495135 or NC_019729_1_976207_977715 | -

Genes: NC_019729_1_3263747_3262245, NC_019729_1_6496397_6495135, NC_019729_1_976207_977715, NC_019729_1_1984185_1985189, NC_019729_1_3263756_3262269